Tepidimicrobiaceae_MAG_09_testmultiplegenomes (TheMEMOLab/SalmonMicrobialGenomeAtlas_SMGA): Arginine and proline metabolism
Organism: an organism or community that the file does not name
13 reactions and 18 genes.
The model file names no subsystems; reactions are grouped by the subsystem or pathway that their identifiers have in BiGG, VMH, KEGG or MetaCyc, so a group may be only a fragment of its pathway.

1. acetyl CoA L glutamate N acetyltransferase (R_rxn00192), EC 2.3.1.1
   Acetyl-CoA + L-Glutamate → H+ + CoA + N-Acetyl-L-glutamate  (cytosol)
   Genes: Tepidimicrobiaceae_MAG_09__testmultiplegenomes.RAST.CDS.839 or Tepidimicrobiaceae_MAG_09__testmultiplegenomes.RAST.CDS.834 or Tepidimicrobiaceae_MAG_09__testmultiplegenomes.RAST.CDS.1785

2. L Arginine amidinohydrolase (R_rxn00394), EC 3.5.3.1
   H2O + L-Arginine → Ornithine + Urea  (cytosol)
   Genes: Tepidimicrobiaceae_MAG_09__testmultiplegenomes.RAST.CDS.667

3. N2 Acetyl L ornithine amidohydrolase (R_rxn00469), EC 3.5.1.14, 3.5.1.16
   H2O + N2-Acetyl-L-ornithine ⇌ Acetate + Ornithine  (cytosol)
   Genes: Tepidimicrobiaceae_MAG_09__testmultiplegenomes.RAST.CDS.1841

4. N acetyl L citrulline amidohydrolase (R_rxn15972), EC 3.5.1.16
   H2O + Naccitr_L ⇌ Acetate + L-Citrulline  (cytosol)
   Genes: Tepidimicrobiaceae_MAG_09__testmultiplegenomes.RAST.CDS.1841

5. L ornithine ammonia lyase cyclizing L proline forming (R_rxn00471), EC 4.3.1.12
   Ornithine → Ammonium + L-Proline  (cytosol)
   Genes: Tepidimicrobiaceae_MAG_09__testmultiplegenomes.RAST.CDS.2002

6. L Proline NAD plus 5 oxidoreductase (R_rxn00929), EC 1.5.1.2
   NAD+ + L-Proline ⇌ 2 H+ + NADH + 1-Pyrroline-5-carboxylate  (cytosol)
   Genes: Tepidimicrobiaceae_MAG_09__testmultiplegenomes.RAST.CDS.181

7. L Proline NADP plus 5 oxidoreductase (R_rxn00931), EC 1.5.1.2
   NADP+ + L-Proline ⇌ 2 H+ + NADPH + 1-Pyrroline-5-carboxylate  (cytosol)
   Genes: Tepidimicrobiaceae_MAG_09__testmultiplegenomes.RAST.CDS.181

8. proline racemase (R_rxn00933), EC 5.1.1.4
   L-Proline ⇌ D-Proline  (cytosol)
   Genes: Tepidimicrobiaceae_MAG_09__testmultiplegenomes.RAST.CDS.1535

9. 5 Aminopentanoate lipoate oxidoreductase cyclizing (R_rxn02029), EC 1.21.4.1, 1.4.1.12
   Lipoate + 5-Aminopentanoate ⇌ D-Proline + Dihydrolipoate  (cytosol)
   Genes: (Tepidimicrobiaceae_MAG_09__testmultiplegenomes.RAST.CDS.1539 or Tepidimicrobiaceae_MAG_09__testmultiplegenomes.RAST.CDS.1538) or (Tepidimicrobiaceae_MAG_09__testmultiplegenomes.RAST.CDS.1541 or Tepidimicrobiaceae_MAG_09__testmultiplegenomes.RAST.CDS.1536 or Tepidimicrobiaceae_MAG_09__testmultiplegenomes.RAST.CDS.1537) or (Tepidimicrobiaceae_MAG_09__testmultiplegenomes.RAST.CDS.1537 or Tepidimicrobiaceae_MAG_09__testmultiplegenomes.RAST.CDS.1536 or Tepidimicrobiaceae_MAG_09__testmultiplegenomes.RAST.CDS.1541)

10. L arginine carboxy lyase agmatine forming (R_rxn00405), EC 4.1.1.19
   H+ + L-Arginine → CO2 + Agmatine  (cytosol)
   Genes: Tepidimicrobiaceae_MAG_09__testmultiplegenomes.RAST.CDS.1278 or Tepidimicrobiaceae_MAG_09__testmultiplegenomes.RAST.CDS.2095

11. Agmatine amidinohydrolase (R_rxn00858), EC 3.5.3.11
   H2O + Agmatine → Urea + Putrescine  (cytosol)
   Genes: Tepidimicrobiaceae_MAG_09__testmultiplegenomes.RAST.CDS.1280

12. Creatinine iminohydrolase (R_rxn02090), EC 3.5.4.1, 3.5.4.21
   H2O + H+ + Creatinine ⇌ Ammonium + methhydntn  (cytosol)
   Genes: Tepidimicrobiaceae_MAG_09__testmultiplegenomes.RAST.CDS.2209 or Tepidimicrobiaceae_MAG_09__testmultiplegenomes.RAST.CDS.2210

13. R03314 (R_rxn02374)
   L-Glutamate 5-semialdehyde → H2O + H+ + 1-Pyrroline-5-carboxylate  (cytosol)
   Genes: unknown gene